# Nucleotide metabolism - Lacticaseibacillus paracasei W56
KEGG pathway lcw01232
Organism: Lacticaseibacillus paracasei W56 (Prokaryotes > Bacteria > Bacilli > Lacticaseibacillus)
The steps and any description are KEGG's general ones. This genome's genes are matched to them by orthology.
Class: Pathway map

Deoxyribonucleotide biosynthesis, ADP/GDP/CDP/UDP => dATP/dGTP/dCTP/dUTP (module M00053, complete in this genome)
1. ADP => dADP. dADP + Thioredoxin disulfide + H2O <=> Thioredoxin + ADP (R02017, EC 1.17.4.1). Catalysed by ribonucleoside-diphosphate reductase alpha chain: nrdE2 (BN194_16600); ribonucleoside-diphosphate reductase beta chain: nrdF (BN194_16610).
2. dADP <=> dATP. ATP + dADP <=> ADP + dATP (R01137, EC 2.7.4.6). Catalysed by nucleoside-diphosphate kinase: ndk (BN194_08160).
3. New starting compound: GDP => dGDP. dGDP + Thioredoxin disulfide + H2O <=> GDP + Thioredoxin (R02019, EC 1.17.4.1). Catalysed by ribonucleoside-diphosphate reductase alpha chain: nrdE2; ribonucleoside-diphosphate reductase beta chain: nrdF.
4. dGDP <=> dGTP. ATP + dGDP <=> ADP + dGTP (R01857, EC 2.7.4.6). Catalysed by nucleoside-diphosphate kinase: ndk.
5. New starting compound: CDP => dCDP. dCDP + Thioredoxin disulfide + H2O <=> Thioredoxin + CDP (R02024, EC 1.17.4.1). Catalysed by ribonucleoside-diphosphate reductase alpha chain: nrdE2; ribonucleoside-diphosphate reductase beta chain: nrdF.
6. dCDP <=> dCTP. ATP + dCDP <=> ADP + dCTP (R02326, EC 2.7.4.6). Catalysed by nucleoside-diphosphate kinase: ndk.
7. New starting compound: UDP <=> dUDP. dUDP + Thioredoxin disulfide + H2O <=> Thioredoxin + UDP (R02018, EC 1.17.4.1). Catalysed by ribonucleoside-diphosphate reductase alpha chain: nrdE2; ribonucleoside-diphosphate reductase beta chain: nrdF.
8. dUDP <=> dUTP. ATP + dUDP <=> ADP + dUTP (R02331, EC 2.7.4.6). Catalysed by nucleoside-diphosphate kinase: ndk.

Pyrimidine deoxyribonucleotide biosynthesis, UDP => dTTP (module M00938, complete in this genome)
1. UDP <=> dUDP. Reaction R02018 (nrdE2, nrdF), as in step 7 of module M00053.
2. dUDP <=> dUTP. Reaction R02331 (ndk), as in step 8 of module M00053.
3. dUTP => dUMP. dUTP + H2O <=> dUMP + Diphosphate (R02100, EC 3.6.1.23). Catalysed by dUTP diphosphatase: dut (BN194_24640).
4. dUMP => dTMP. dUMP + 5,10-Methylenetetrahydrofolate <=> Dihydrofolate + dTMP (R02101, EC 2.1.1.45). Catalysed by thymidylate synthase: thyA (BN194_15800).
5. dTMP => dTDP. ATP + dTMP <=> ADP + dTDP (R02094, EC 2.7.4.9). Catalysed by dTMP kinase: tmk (BN194_23950).
6. dTDP <=> dTTP. ATP + dTDP <=> ADP + dTTP (R02093, EC 2.7.4.6). Catalysed by nucleoside-diphosphate kinase: ndk.

Guanine ribonucleotide biosynthesis, IMP => GDP,GTP (module M00050, complete in this genome)
1. IMP => Xanthosine 5'-phosphate. IMP + NAD+ + H2O <=> Xanthosine 5'-phosphate + NADH + H+ (R01130, EC 1.1.1.205). Catalysed by IMP dehydrogenase: guaB (BN194_02100).
2. Xanthosine 5'-phosphate => GMP. ATP + Xanthosine 5'-phosphate + Ammonia <=> AMP + Diphosphate + GMP (R01230, EC 6.3.5.2). Catalysed by GMP synthase (glutamine-hydrolysing): guaA (BN194_21070). Alternatively: ATP + Xanthosine 5'-phosphate + L-Glutamine + H2O <=> AMP + Diphosphate + GMP + L-Glutamate (R01231, EC 6.3.5.2). Catalysed by GMP synthase (glutamine-hydrolysing): guaA.
3. GMP <=> GDP. ATP + GMP <=> ADP + GDP (R00332, EC 2.7.4.8). Catalysed by guanylate kinase: gmk (BN194_18110), gmk_2 (BN194_21480).
4. GDP <=> GTP. ATP + GDP <=> ADP + GTP (R00330, EC 2.7.4.6). Catalysed by nucleoside-diphosphate kinase: ndk.

Pyrimidine ribonucleotide biosynthesis, UMP => UDP/UTP,CDP/CTP (module M00052, complete in this genome)
1. UMP <=> UDP. ATP + UMP <=> ADP + UDP (R00158, EC 2.7.4.22). Catalysed by uridylate kinase: pyrH (BN194_17660).
2. UDP <=> UTP. ATP + UDP <=> ADP + UTP (R00156, EC 2.7.4.6). Catalysed by nucleoside-diphosphate kinase: ndk.
3. UTP => CTP. ATP + UTP + Ammonia <=> ADP + Orthophosphate + CTP (R00571, EC 6.3.4.2). Catalysed by CTP synthase: pyrG (BN194_26790). Alternatively: ATP + UTP + L-Glutamine + H2O <=> ADP + Orthophosphate + CTP + L-Glutamate (R00573, EC 6.3.4.2). Catalysed by CTP synthase: pyrG.
4. CTP <=> CDP. ATP + CDP <=> ADP + CTP (R00570, EC 2.7.4.6). Catalysed by nucleoside-diphosphate kinase: ndk.

Adenine ribonucleotide biosynthesis, IMP => ADP,ATP (module M00049, complete in this genome)
1. IMP => N6-(1,2-Dicarboxyethyl)-AMP. GTP + IMP + L-Aspartate <=> GDP + Orthophosphate + N6-(1,2-Dicarboxyethyl)-AMP (R01135, EC 6.3.4.4). Catalysed by adenylosuccinate synthase: purA (BN194_01160).
2. N6-(1,2-Dicarboxyethyl)-AMP => AMP. N6-(1,2-Dicarboxyethyl)-AMP <=> Fumarate + AMP (R01083, EC 4.3.2.2). Catalysed by adenylosuccinate lyase: purB (BN194_12520).
3. AMP <=> ADP. ATP + AMP <=> 2 ADP (R00127, EC 2.7.4.3). Catalysed by adenylate kinase: adk (BN194_26010).
4. ADP <=> ATP. ATP + NDP <=> ADP + Nucleoside triphosphate (R00331, EC 2.7.4.6). Catalysed by nucleoside-diphosphate kinase: ndk.

Guanine ribonucleotide degradation, GMP => Urate (module M00959, partly present)
1. GMP => Guanosine. Reaction R01227. No gene is listed for this step.
2. Guanosine <=> Guanine. Guanosine + Orthophosphate <=> Guanine + alpha-D-Ribose 1-phosphate (R02147, EC 2.4.2.1). Catalysed by purine-nucleoside phosphorylase: deoD (BN194_02810).
3. Guanine => Xanthine. Guanine + H2O <=> Xanthine + Ammonia (R01676, EC 3.5.4.3). Catalysed by guanine deaminase: guaD (BN194_13320).
4. Xanthine => Urate. Reaction R02103 or R02107. No gene is listed for this step.

Further reactions
  Adenosine => Inosine. Adenosine + H2O <=> Inosine + Ammonia (R01560, EC 3.5.4.4). Catalysed by adenosine deaminase: add (BN194_23440).
  Inosine <=> Hypoxanthine. Inosine + Orthophosphate <=> Hypoxanthine + alpha-D-Ribose 1-phosphate (R01863, EC 2.4.2.1). Catalysed by purine-nucleoside phosphorylase: deoD.
  Adenine <=> AMP. AMP + Diphosphate <=> Adenine + 5-Phospho-alpha-D-ribose 1-diphosphate (R00190, EC 2.4.2.7). Catalysed by adenine phosphoribosyltransferase: apt (BN194_17380).
  Hypoxanthine => IMP. IMP + Diphosphate <=> Hypoxanthine + 5-Phospho-alpha-D-ribose 1-diphosphate (R01132, EC 2.4.2.8). Catalysed by hypoxanthine phosphoribosyltransferase: hpt (BN194_26470).
  GMP => IMP. IMP + Ammonia + NADP+ <=> GMP + NADPH + H+ (R01134, EC 1.7.1.7). Catalysed by GMP reductase: guaC (BN194_09960).
  Deoxyguanosine <=> Guanine. Deoxyguanosine + Orthophosphate <=> Guanine + 2-Deoxy-D-ribose 1-phosphate (R01969, EC 2.4.2.1). Catalysed by purine-nucleoside phosphorylase: deoD.
  Guanine => GMP. GMP + Diphosphate <=> Guanine + 5-Phospho-alpha-D-ribose 1-diphosphate (R01229, EC 2.4.2.22, 2.4.2.8). Catalysed by hypoxanthine phosphoribosyltransferase: hpt; xanthine phosphoribosyltransferase: xpt (BN194_12490).
  dGMP <=> dGDP. ATP + dGMP <=> ADP + dGDP (R02090, EC 2.7.4.8). Catalysed by guanylate kinase: gmk, gmk_2.
  Uracil => UMP. UMP + Diphosphate <=> Uracil + 5-Phospho-alpha-D-ribose 1-diphosphate (R00966, EC 2.4.2.9). Catalysed by uracil phosphoribosyltransferase: upp (BN194_13550).
  Uridine => UMP. ATP + Uridine <=> ADP + UMP (R00964, EC 2.7.1.48). Catalysed by uridine kinase: udk (BN194_18540).
  Uridine => UMP. GTP + Uridine <=> GDP + UMP (R00968, EC 2.7.1.48). Catalysed by uridine kinase: udk.
  Uridine <=> Uracil. Uridine + Orthophosphate <=> Uracil + alpha-D-Ribose 1-phosphate (R01876, EC 2.4.2.2, 2.4.2.3). Catalysed by pyrimidine-nucleoside phosphorylase: pdp (BN194_23430); uridine phosphorylase: udp (BN194_24830).
  Cytidine => CMP. ATP + Cytidine <=> ADP + CMP (R00513, EC 2.7.1.48). Catalysed by uridine kinase: udk.
  CMP <=> CDP. ATP + CMP <=> ADP + CDP (R00512, EC 2.7.4.25). Catalysed by CMP/dCMP kinase: cmk (BN194_15710).
  Cytidine => CMP. GTP + Cytidine <=> GDP + CMP (R00517, EC 2.7.1.48). Catalysed by uridine kinase: udk.
  Cytidine => Uridine. Cytidine + H2O <=> Uridine + Ammonia (R01878, EC 3.5.4.5). Catalysed by cytidine deaminase: cdd (BN194_17000).
  Cytidine <=> Cytosine. Cytidine + Orthophosphate <=> Cytosine + alpha-D-Ribose 1-phosphate (R02296, EC 2.4.2.2). Catalysed by pyrimidine-nucleoside phosphorylase: pdp.
  dCMP => dUMP. dCMP + H2O <=> dUMP + Ammonia (R01663, EC 3.5.4.12). Catalysed by dCMP deaminase: BN194_16730.
  dUMP => dUDP. ATP + dUMP <=> ADP + dUDP (R02098, EC 2.7.4.9). Catalysed by dTMP kinase: tmk.
  Deoxyuridine => dUMP. ATP + Deoxyuridine <=> ADP + dUMP (R02099, EC 2.7.1.21). Catalysed by thymidine kinase: tdk (BN194_13500).
  dCMP <=> dCDP. ATP + dCMP <=> ADP + dCDP (R01665, EC 2.7.4.25). Catalysed by CMP/dCMP kinase: cmk.
  Deoxycytidine => Deoxyuridine. Deoxycytidine + H2O <=> Deoxyuridine + Ammonia (R02485, EC 3.5.4.5). Catalysed by cytidine deaminase: cdd.
  Thymidine => dTMP. ATP + Thymidine <=> ADP + dTMP (R01567, EC 2.7.1.21). Catalysed by thymidine kinase: tdk.
  Thymidine <=> Thymine. Thymidine + Orthophosphate <=> Thymine + 2-Deoxy-D-ribose 1-phosphate (R01570, EC 2.4.2.2). Catalysed by pyrimidine-nucleoside phosphorylase: pdp.
  dTTP => dTMP. dTTP + H2O <=> dTMP + Diphosphate (R11323, EC 3.6.1.-). Catalysed by nucleoside triphosphate pyrophosphatase: maf (BN194_23700).
  Adenosine <=> Adenine. Adenosine + Orthophosphate <=> Adenine + alpha-D-Ribose 1-phosphate (R01561, EC 2.4.2.1). Catalysed by purine-nucleoside phosphorylase: deoD.
  Xanthine => Xanthosine 5'-phosphate. Xanthosine 5'-phosphate + Diphosphate <=> Xanthine + 5-Phospho-alpha-D-ribose 1-diphosphate (R02142, EC 2.4.2.22, 2.4.2.8). Catalysed by hypoxanthine phosphoribosyltransferase: hpt; xanthine phosphoribosyltransferase: xpt.
  Xanthosine <=> Xanthine. Xanthosine + Orthophosphate <=> Xanthine + alpha-D-Ribose 1-phosphate (R02297, EC 2.4.2.1). Catalysed by purine-nucleoside phosphorylase: deoD.
  ATP => dATP. dATP + Thioredoxin disulfide + H2O <=> ATP + Thioredoxin (R02014, EC 1.17.4.2). Catalysed by ribonucleoside-triphosphate reductase (thioredoxin): rtpR (BN194_24230).
  ATP => dATP. ATP + Formate <=> dATP + CO2 + H2O (R11634, EC 1.1.98.6). Catalysed by ribonucleoside-triphosphate reductase (formate): nrdD (BN194_01250).
  GTP => dGTP. dGTP + Thioredoxin disulfide + H2O <=> GTP + Thioredoxin (R02020, EC 1.17.4.2). Catalysed by ribonucleoside-triphosphate reductase (thioredoxin): rtpR.
  GTP => dGTP. GTP + Formate <=> dGTP + CO2 + H2O (R11633, EC 1.1.98.6). Catalysed by ribonucleoside-triphosphate reductase (formate): nrdD.
  UTP => UMP. UTP + H2O <=> UMP + Diphosphate (R00662, EC 3.6.1.-). Catalysed by nucleoside triphosphate pyrophosphatase: maf.
  UTP => dUTP. dUTP + Thioredoxin disulfide + H2O <=> UTP + Thioredoxin (R02023, EC 1.17.4.2). Catalysed by ribonucleoside-triphosphate reductase (thioredoxin): rtpR.
  UTP => dUTP. UTP + Formate <=> dUTP + CO2 + H2O (R11635, EC 1.1.98.6). Catalysed by ribonucleoside-triphosphate reductase (formate): nrdD.
  CTP => CMP. CTP + H2O <=> CMP + Diphosphate (R00515, EC 3.6.1.-). Catalysed by nucleoside triphosphate pyrophosphatase: maf.
  CTP => dCTP. dCTP + Thioredoxin disulfide + H2O <=> CTP + Thioredoxin (R02022, EC 1.17.4.2). Catalysed by ribonucleoside-triphosphate reductase (thioredoxin): rtpR.
  CTP => dCTP. CTP + Formate <=> dCTP + CO2 + H2O (R11636, EC 1.1.98.6). Catalysed by ribonucleoside-triphosphate reductase (formate): nrdD.
  dIDP <=> dITP. ATP + dIDP <=> ADP + dITP (R03530, EC 2.7.4.6). Catalysed by nucleoside-diphosphate kinase: ndk.
  Deoxyinosine <=> Hypoxanthine. Deoxyinosine + Orthophosphate <=> Hypoxanthine + 2-Deoxy-D-ribose 1-phosphate (R02748, EC 2.4.2.1). Catalysed by purine-nucleoside phosphorylase: deoD.
  IDP <=> ITP. ATP + IDP <=> ADP + ITP (R00722, EC 2.7.4.6). Catalysed by nucleoside-diphosphate kinase: ndk.
  dAMP <=> dADP. ATP + dAMP <=> ADP + dADP (R01547, EC 2.7.4.3). Catalysed by adenylate kinase: adk.
  Deoxyadenosine => Deoxyinosine. Deoxyadenosine + H2O <=> Deoxyinosine + Ammonia (R02556, EC 3.5.4.4). Catalysed by adenosine deaminase: add.
  Deoxyadenosine <=> Adenine. Deoxyadenosine + Orthophosphate <=> Adenine + 2-Deoxy-D-ribose 1-phosphate (R02557, EC 2.4.2.1). Catalysed by purine-nucleoside phosphorylase: deoD.

Modules complete in this genome
  Adenine ribonucleotide biosynthesis, IMP => ADP,ATP (M00049)
  Guanine ribonucleotide biosynthesis, IMP => GDP,GTP (M00050)
  Pyrimidine ribonucleotide biosynthesis, UMP => UDP/UTP,CDP/CTP (M00052)
  Deoxyribonucleotide biosynthesis, ADP/GDP/CDP/UDP => dATP/dGTP/dCTP/dUTP (M00053)
  Pyrimidine deoxyribonucleotide biosynthesis, UDP => dTTP (M00938)
